De Novo Triacylglycerol Biosynthesis TG(22:0/a-17:0/i-22:0) (SMP0036419, PW037321)

Organism: Homo sapiens
Category: Metabolite Pathway / Metabolic

Description
A triglyceride (TG, triacylglycerol, TAG, or triacylglyceride) is an ester derived from glycerol and three fatty acids. Triglycerides are the main constituents of body fat in humans and other animals, as well as vegetable fat. They are also present in the blood to enable the bidirectional transference of adipose fat and blood glucose from the liver, and are a major component of human skin oils. (Wikipedia) De novo biosynthesis of triglycerides is also known as the phosphatidic acid pathway, and it is mainly associated with the liver and adipose tissue. All membrane-localized enzymes are coloured dark green in the image. First, dihydroxyacetone phosphate (or glycerone phosphate) from glycolysis is used by the cytosolic enzyme glycerol-3-phosphate dehydrogenase [NAD(+)] to synthesize sn-glycerol 3-phosphate. Second, the mitochondrial outer membrane enzyme glycerol-3-phosphate acyltransferase esterifies an acyl-group to the sn-1 position of sn-glycerol 3-phosphate to form 1-acyl-sn-glycerol 3-phosphate (lysophosphatidic acid or LPA). The next three steps are localized to the endoplasmic reticulum membrane. The enzyme 1-acyl-sn-glycerol-3-phosphate acyltransferase converts LPA into phosphatidic acid (1,2-diacyl-sn-glycerol 3-phosphate) by esterifying an acyl-group to the sn-2 position of the glycerol backbone. Next, magnesium-dependent phosphatidate phosphatase catalyzes the conversion of phosphatidic acid into diacylglycerol. Last, the enzyme diacylglycerol O-acyltransferase synthesizes triacylglycerol from diacylglycerol and a fatty acyl-CoA.

Proteins
Glycerol-3-phosphate acyltransferase 1, mitochondrial (GPAM, Q9HCL2); Glycerol-3-phosphate dehydrogenase [NAD(+)], cytoplasmic (GPD1, P21695); 1-acyl-sn-glycerol-3-phosphate acyltransferase alpha (AGPAT1, Q99943); Diacylglycerol O-acyltransferase 1 (DGAT1, O75907); Phosphatidate phosphatase LPIN1 (LPIN1, Q14693)

Metabolites
Anteisoheptadecanoyl-CoA; Coenzyme A; DG(22:0/a-17:0/0:0); Dihydroxyacetone phosphate; Docosanoyl-CoA; Glycerol 3-phosphate; Hydrogen Ion; Isodocosanoyl-CoA; LPA(22:0/0:0); NAD; NADH; PA(22:0/a-17:0); Phosphate; TG(22:0/a-17:0/i-22:0); Water

Steps
1. NADH + Dihydroxyacetone phosphate + Hydrogen Ion => NAD + Glycerol 3-phosphate; catalyst: Glycerol-3-phosphate dehydrogenase [NAD(+)], cytoplasmic (GPD1)
2. Docosanoyl-CoA + Glycerol 3-phosphate => Coenzyme A + LPA(22:0/0:0); catalyst: Glycerol-3-phosphate acyltransferase 1, mitochondrial (GPAM)
3. Anteisoheptadecanoyl-CoA + LPA(22:0/0:0) => Coenzyme A + PA(22:0/a-17:0); catalyst: 1-acyl-sn-glycerol-3-phosphate acyltransferase alpha (AGPAT1)
4. Water + PA(22:0/a-17:0) => DG(22:0/a-17:0/0:0) + Phosphate; catalyst: Phosphatidate phosphatase LPIN1 (LPIN1)
5. Isodocosanoyl-CoA + DG(22:0/a-17:0/0:0) => Coenzyme A + TG(22:0/a-17:0/i-22:0); catalyst: Diacylglycerol O-acyltransferase 1 (DGAT1)

Linked pathways
Glycolysis via Dihydroxyacetone phosphate

References
PMID 18238778, PMID 21873652, PMID 16214399, PMID 8944226, PMID 24549054, PMID 7772607, PMID 14702039, PMID 17974005